Lactobacillus reuteri strain KLR1001 (Tjmoutinho/Lactobacillus): Ubiquinone and other terpenoid-quinone biosynthesis
Organism: Limosilactobacillus reuteri
9 reactions and 5 genes.
The model file names no subsystems; reactions are grouped by the subsystem or pathway that their identifiers have in BiGG, VMH, KEGG or MetaCyc, so a group may be only a fragment of its pathway.

1. L-Tyrosine:2-oxoglutarate aminotransferase (rxn00527_c), EC 2.6.1.1, 2.6.1.5, 2.6.1.57
   2-Oxoglutarate + L-Tyrosine <-> L-Glutamate + p-hydroxyphenylpyruvate  (cytosol)
   Genes: 1598_._292_._peg_._1584 or 1598_._292_._peg_._1746 or 1598_._292_._peg_._563

2. O-Succinylbenzoate:CoA ligase (AMP-forming) (rxn02831_c), EC 6.2.1.26
   ATP + CoA + Succinylbenzoate -> PPi + AMP + H+ + Succinylbenzoyl-CoA  (cytosol)
   Genes: 1598_._292_._peg_._127

3. 4-(2-carboxyphenyl)-4-oxobutanoyl-CoA dehydratase (cyclizing) (rxn05024_c), EC 4.1.3.36
   H+ + Succinylbenzoyl-CoA -> H2O + 1,4-Dihydroxy-2-naphthoyl-CoA  (cytosol)
   Genes: 1598_._292_._peg_._128

4. all-trans-octaprenyl-diphosphate:4-hydroxybenzoate 3-octaprenyltransferase (rxn03893_c), EC 2.5.1.-, 2.5.1.39
   4-Hydroxybenzoate + Farnesylfarnesylgeraniol -> PPi + H+ + 3-Octaprenyl-4-hydroxybenzoate  (cytosol)

5. 3-octaprenyl-4-hydroxybenzoate carboxy-lyase (rxn03393_c), EC 4.1.1.-
   H+ + 3-Octaprenyl-4-hydroxybenzoate -> CO2 + 2-Octaprenylphenol  (cytosol)

6. rxn03397_c, EC 2.1.1.201
   S-Adenosyl-L-methionine + 2-Octaprenyl-6-methoxy-1,4-benzoquinone -> S-Adenosyl-homocysteine + H+ + 2-Octaprenyl-3-methyl-6-methoxy-1,4-benzoquinone  (cytosol)

7. 2-Octaprenyl-3-methyl-6-methoxy-1,4-benzoquinone ,NADPH2:oxygen oxidoreductase (rxn04139_c), EC 1.14.13.-
   NADPH + O2 + H+ + 2-Octaprenyl-3-methyl-6-methoxy-1,4-benzoquinone -> H2O + NADP + 2-Octaprenyl-3-methyl-5-hydroxy-6-methoxy-1,4-benzoquinone  (cytosol)

8. 3-demethylubiquinone-9 3-o-methyltransferase (rxn11946_c), EC 2.1.1.64
   S-Adenosyl-L-methionine + 2-Octaprenyl-3-methyl-5-hydroxy-6-methoxy-1,4-benzoquinone -> S-Adenosyl-homocysteine + H+ + Ubiquinone-8  (cytosol)

9. S-adenosyl-L-methionine:3-(all-trans-octaprenyl)benzene-1,2-diol 2-O-methyltransferase (rxn03395_c), EC 2.1.1.222
   S-Adenosyl-L-methionine + 2-Octaprenyl-6-hydroxyphenol -> S-Adenosyl-homocysteine + H+ + 2-Octaprenyl-6-methoxyphenol  (cytosol)

Genes: 1598_._292_._peg_._1584, 1598_._292_._peg_._1746, 1598_._292_._peg_._563, 1598_._292_._peg_._128, 1598_._292_._peg_._127